# Carbapenem biosynthesis - Xenorhabdus nematophila AN6/1
KEGG pathway xnm00332
Organism: Xenorhabdus nematophila AN6/1 (Prokaryotes > Bacteria > Enterobacteria > Xenorhabdus)
Genes are placed on KEGG's reference pathway by orthology. The organism may not use every step.
Class: Metabolism > Biosynthesis of other secondary metabolites

Carbapenems are broad-spectrum beta-lactam antibiotics, which are often considered as the antibiotics of last resort. A naturally occurring carbapenem, thienamycin, was first discovered in Streptomyces cattleya. This diagram shows how a simple carbapenem, carbapenem-3-carboxylate, is synthesized from malonyl-CoA and pyrroline-5-carboxylate. For structurally complex carbapenems, such as thienamycin, olivanic acid, epi-thienamycin and carbapenems of the OA-6129 group, uncertainty remains about the mechanism and timing for the inversion of the C-5 carbapenam bridgehead, the desaturation of the C-2/C-3 bond and the attachment of the C-2 and C-6 side chains.

Reactions:
  L-Glutamate => L-Glutamyl 5-phosphate. ATP + L-Glutamate <=> ADP + L-Glutamyl 5-phosphate (R00239, EC 2.7.2.11). Catalysed by glutamate 5-kinase: proB (XNC2_1230).
  L-Glutamyl 5-phosphate => L-Glutamate 5-semialdehyde. L-Glutamate 5-semialdehyde + Orthophosphate + NADP+ <=> L-Glutamyl 5-phosphate + NADPH + H+ (R03313, EC 1.2.1.41). Catalysed by glutamate-5-semialdehyde dehydrogenase: proA (XNC2_1231).
